# Cardiolipin Biosynthesis CL(15:0/23:0/24:0/25:0) (PW223989)

Organism: Homo sapiens
Category: Metabolic

## Description
Cardiolipin (CL) is an important component of the inner mitochondrial membrane where it constitutes about 20% of the total lipid composition. It is essential for the optimal function of numerous enzymes that are involved in mitochondrial energy metabolism (Wikipedia). Cardiolipin biosynthesis occurs mainly in the mitochondria, but there also exists an alternative synthesis route for CDP-diacylglycerol that takes place in the endoplasmic reticulum. This second route may supplement this pathway. All membrane-localized enzymes are coloured dark green in the image. First, dihydroxyacetone phosphate (or glycerone phosphate) from glycolysis is used by the cytosolic enzyme glycerol-3-phosphate dehydrogenase [NAD(+)] to synthesize sn-glycerol 3-phosphate. Second, the mitochondrial outer membrane enzyme glycerol-3-phosphate acyltransferase esterifies an acyl-group to the sn-1 position of sn-glycerol 3-phosphate to form 1-acyl-sn-glycerol 3-phosphate (lysophosphatidic acid or LPA). Third, the enzyme 1-acyl-sn-glycerol-3-phosphate acyltransferase converts LPA into phosphatidic acid (PA or 1,2-diacyl-sn-glycerol 3-phosphate) by esterifying an acyl-group to the sn-2 position of the glycerol backbone. PA is then transferred to the inner mitochondrial membrane to continue cardiolipin synthesis. Fourth, magnesium-dependent phosphatidate cytidylyltransferase catalyzes the conversion of PA into CDP-diacylglycerol. Fifth, CDP-diacylglycerol--glycerol-3-phosphate 3-phosphatidyltransferase synthesizes phosphatidylglycerophosphate (PGP). Sixth, phosphatidylglycerophosphatase and protein-tyrosine phosphatase dephosphorylates PGP to form phosphatidylglycerol (PG). Last, cardiolipin synthase catalyzes the synthesis of cardiolipin by transferring a phosphatidyl group from a second CDP-diacylglycerol to PG. It requires a divalent metal cation cofactor.

## Reactions among these elements
1. Dihydroxyacetone phosphate + NADH => Glycerol 3-phosphate + NAD; catalysed by Glycerol-3-phosphate dehydrogenase [NAD(+)], cytoplasmic (GPD1)
2. CDP-DG(15:0/15:0) + Glycerol 3-phosphate => PGP(15:0/15:0) + Cytidine monophosphate; catalysed by CDP-diacylglycerol--glycerol-3-phosphate 3-phosphatidyltransferase, mitochondrial

## Proteins
Glycerol-3-phosphate dehydrogenase [NAD(+)], cytoplasmic (GPD1, P21695); 1-Acyl-sn-glycerol-3-phosphate acyltransferase epsilon (AGPAT5, Q9NUQ2); Phosphatidate cytidylyltransferase 2 (CDS2, O95674); CDP-diacylglycerol--glycerol-3-phosphate 3-phosphatidyltransferase, mitochondrial (PGS1, Q32NB8); Phosphatidylglycerophosphatase and protein-tyrosine phosphatase 1 (PTPMT1, Q8WUK0); Cardiolipin synthase (CRLS1, Q9UJA2); Glycerol-3-phosphate acyltransferase

## Genes in the diagram
GPAM

## Metabolites
CDP-DG(15:0/15:0); Coenzyme A; Cytidine monophosphate; Cytidine triphosphate; Dihydroxyacetone phosphate; Glycerol 3-phosphate; Hydrogen Ion; LysoPA(15:0/0:0); NAD; NADH; Oleoyl-CoA; PA(15:0/15:0); PG(16:0/16:0); PGP(15:0/15:0); Phosphate; Pyrophosphate; Tetradecanoyl-CoA ; Water

## References
PMID 16678169, PMID 21173190, PMID 22409430, PMID 18238778, PMID 16460752